# Glutathione metabolism - Methanococcus maripaludis DSM 2067
KEGG pathway mmad00480
Organism: Methanococcus maripaludis DSM 2067 (Prokaryotes > Archaea > Methanobacteriota > Methanococcus)
Derived from the reference map by orthology, which does not show that the pathway is active here.
Class: Metabolism > Metabolism of other amino acids

[Reactions]
  Putrescine => Spermidine. S-Adenosylmethioninamine + Putrescine <=> 5'-Methylthioadenosine + Spermidine (R01920, EC 2.5.1.16). Catalysed by spermidine synthase: speE (MMJJ_12520).
  Cadaverine => Aminopropylcadaverine. S-Adenosylmethioninamine + Cadaverine <=> 5'-Methylthioadenosine + Aminopropylcadaverine (R08359, EC 2.5.1.16). Catalysed by spermidine synthase: speE.
